Peptidoglycan biosynthesis in Corynebacterium tuscaniense DNF00037
Subsystem of 1401064.3 (emmamglass/ProbioticsAndWomensHealth), a genome-scale metabolic model of Corynebacterium tuscaniense DNF00037. It holds 8 reactions and 9 genes.
The model file names no subsystems; reactions are grouped by the subsystem or pathway that their identifiers have in BiGG, VMH, KEGG or MetaCyc, so a group may be only a fragment of its pathway.
Gene identifiers with a prefix, such as cuv:CUREI_07925, appear to be sequence matches in KEGG and can belong to other species.

- UDP-N-acetylmuramoyl-L-alanyl-D-glutamyl-L-lysine + ATP + Ala-Ala ⇌ UDP-N-acetylmuramoyl-L-alanyl-D-glutamyl-L-lysyl-D-alanyl-D-alanine + ADP + Phosphate + H+ in the cytosol. Udp-N-Acetylmuramoyl-L-Alanyl-D-Glutamyl-L-Lysine:Alanyl-D-Alanine Ligase (Adp-Forming) (EC 6.3.2.10), encoded by cuv:CUREI_07925 or halk:CUU95_12670 or slac:SKTS_14590 or hmo:HM1_1592.
- Bactoprenyl diphosphate + H2O → Phosphate + 2 H+ + Undecaprenylphosphate in the cytosol. Undecaprenyl-diphosphate phosphohydrolase (EC 3.6.1.27), encoded by csan:E3227_09295 or asr:WL1483_2242.
- UDPMurAc(oyl-L-Ala-D-gamma-Glu-L-Lys-D-Ala-D-Ala) + Undecaprenylphosphate ⇌ MurAc(oyl-L-Ala-D-gamma-Glu-L-Lys-D-Ala-D-Ala)-diphospho- undecaprenol + UMP in the cytosol. Udpmurac(Oyl-L-Ala-D-Gamma-Glu-L-Lys-D-Ala-D-Ala):Undecaprenyl-Phosphate Phospho-N-Acetylmuramoyl-Pentapeptide-Transferase (EC 2.7.8.13), encoded by chn:A605_09475.
- Undecaprenylphosphate + UDP-N-acetylmuramoyl-L-alanyl-D-glutamyl-6-carboxy-L-lysyl-D-alanyl- D-alanine ⇌ UMP + Undecaprenyl-diphospho-N-acetylmuramoyl-L-alanyl-D-glutamyl-meso-2-6-diaminopimeloyl-D-alanyl-D-alanine in the cytosol. Udp-N-Acetylmuramoyl-L-Alanyl-Gamma-D-Glutamyl-Meso-2,6-Diaminopimeloyl-D-Alanyl-D-Alanine:Undecaprenyl-Phosphate Phospho-N-Acetylmuramoyl-Pentapeptide-Transferase (EC 2.7.8.13), encoded by chn:A605_09475.
- Undecaprenyl-diphospho-N-acetylmuramoyl-L-alanyl-D-glutamyl-meso-2-6-diaminopimeloyl-D-alanyl-D-alanine + UDP-N-acetylglucosamine ⇌ Undecaprenyl-diphospho-N-acetylmuramoyl--N-acetylglucosamine-L-ala-D-glu-meso-2-6-diaminopimeloyl-D-ala-D-ala + UDP in the cytosol. Udp-N-Acetyl-D-Glucosamine:Undecaprenyl-Diphospho-N-Acetylmuramoyl-L-Alanyl-Gamma-D-Glutamyl-Meso-2,6-Diaminopimeloyl-D-Alanyl-D-Alanine 4-Beta-N-Acetylglucosaminlytransferase (EC 2.4.1.227), encoded by cgv:CGLAU_08390 or lxy:O159_16300.
- MurAc(oyl-L-Ala-D-gamma-Glu-L-Lys-D-Ala-D-Ala)-diphospho- undecaprenol + UDP-N-acetylglucosamine ⇌ Undecaprenyl-diphospho-N-acetylmuramoyl-(N-acetylglucosamine)-L-alanyl-gamma-D-glutamyl-L-lysyl-D-alanyl-D-alanine + UDP in the cytosol. Udp-N-Acetyl-D-Glucosamine:N-Acetyl-Alpha-D-Muramyl(Oyl-L-Ala-Gamma-D-Glu-L-Lys-D-Ala-D-Ala)-Diphosphoundecaprenol 4-Beta-N-Acetylglucosaminlytransferase (EC 2.4.1.227), encoded by cgv:CGLAU_08390 or lxy:O159_16300.
- ATP + L-Lysine + UDP-N-acetylmuramoyl-L-alanyl-D-glutamate → UDP-N-acetylmuramoyl-L-alanyl-gamma-D-glutamyl-L-lysine + ADP + Phosphate + H+ in the cytosol. UDP-N-acetylmuramoyl-L-alanyl-D-glutamate:L-lysine ligase (EC 6.3.2.7), no gene assigned.
- UDP-N-acetylmuramoyl-L-alanyl-gamma-D-glutamyl-L-lysine + ATP + Ala-Ala → UDPMurAc(oyl-L-Ala-D-gamma-Glu-L-Lys-D-Ala-D-Ala) + ADP + Phosphate + H+ in the cytosol. UDP-N-acetylmuramoyl-L-alanyl-D-glutamyl-L-lysine:alanyl-D-alanine (EC 6.3.2.10), no gene assigned.

Genes: cgv:CGLAU_08390, lxy:O159_16300, cuv:CUREI_07925, halk:CUU95_12670, slac:SKTS_14590, hmo:HM1_1592, csan:E3227_09295, asr:WL1483_2242, chn:A605_09475